One subsystem of Pseudomonas_A_stutzeri_MAG_01_testmultiplegenomes (TheMEMOLab/SalmonMicrobialGenomeAtlas_SMGA), a genome-scale metabolic model of an organism or community that the file does not name: 3 reactions and 7 genes.

1. Malonate decarboxylase
   Malonate + proton -> Acetate + Carbon dioxide  (cytosol)
   Genes: Pseudomonas_A_stutzeri_MAG_01__testmultiplegenomes.RAST.CDS.1445 or Pseudomonas_A_stutzeri_MAG_01__testmultiplegenomes.RAST.CDS.1442 or Pseudomonas_A_stutzeri_MAG_01__testmultiplegenomes.RAST.CDS.1444 or Pseudomonas_A_stutzeri_MAG_01__testmultiplegenomes.RAST.CDS.1446

2. NADPH protein-disulfide oxidoreductase
   Nicotinamide adenine dinucleotide phosphate + Protein dithiol <-> proton + Nicotinamide adenine dinucleotide phosphate - reduced + Protein disulfide  (cytosol)
   Genes: Pseudomonas_A_stutzeri_MAG_01__testmultiplegenomes.RAST.CDS.879 or Pseudomonas_A_stutzeri_MAG_01__testmultiplegenomes.RAST.CDS.1917

3. Peptide-methionine thioredoxin-disulfide S-oxidoreductase
   Water + Peptide-L-methionine + Oxidized thioredoxin <-> Peptide-L-methionine (R)-S-oxide + Reduced thioredoxin  (cytosol)
   Genes: Pseudomonas_A_stutzeri_MAG_01__testmultiplegenomes.RAST.CDS.1199

Subsystem: Others